One subsystem of Model Exported from COBRA Toolbox (LucianaMartins26/DielModels), a genome-scale metabolic model of Arabidopsis thaliana: 30 reactions and 40 genes.

1. alanine--glyoxylate aminotransferase, putative / beta-alanine-pyruvate aminotransferase, putative / AGT, putative, EC 2.6.1.44
   Glyoxylate + L-Alanine_c <=> Glycine_c + Pyruvate_c  (unknownCompartment3)
   Genes: AGT2 [AT4G39660]

2. glycine hydroxymethyltransferase, putative / serine hydroxymethyltransferase, putative / serine/threonine aldolase, putative, EC 2.1.2.1
   5,10-Methylenetetrahydrofolate + Glycine_c + H2O_c => L-Serine_c + Tetrahydrofolate  (unknownCompartment3)
   Genes: SHM6 [AT1G22020] or SHM7 [AT1G36370] or EDA36 [AT4G13890] or SHM4 [AT4G13930] or SHM3 [AT4G32520] or SHM1 [AT4G37930] Closed in the default model.

3. seryl-tRNA synthetase, putative / serine--tRNA ligase, putative, EC 6.1.1.11
   ATP_c + L-Serine_c + tRNA(Ser)_c => AMP_c + L-Seryl-tRNA(Ser)_c + Pyrophosphate_c  (unknownCompartment3)
   Genes: AT5G27470

4. cystathionine beta-synthase, EC 4.2.1.22
   L-Homocysteine + L-Serine_c => H2O_c + L-Cystathionine  (unknownCompartment3)

5. sarcosine oxidase family protein, EC 1.5.3.1
   H2O_c + Oxygen_c + Sarcosine => Formaldehyde + Glycine_c + H2O2  (unknownCompartment3)
   Genes: AT2G24580

6. tRNA synthetase class II (G, H, P and S) family protein, EC 6.1.1.14
   ATP_c + Glycine_c + tRNA(Gly)_c => AMP_c + Glycyl-tRNA(Gly)_c + Pyrophosphate_c  (unknownCompartment3)
   Genes: AT1G29870 or AT1G29880

7. threonine synthase, putative, EC 4.2.3.1
   H2O_c + O-Phospho-L-homoserine => L-Threonine + Orthophosphate_c  (unknownCompartment3)
   Genes: AT1G72810 or MTO2 [AT4G29840]

8. threonine ammonia-lyase / threonine dehydratase / threonine deaminase (OMR1), EC 4.3.1.19
   L-Threonine => 2-Oxobutanoate + NH3_c  (unknownCompartment3)
   Genes: OMR1 [AT3G10050]

9. L-Cystathionine Lysteine-lyase (deaminating), EC 4.4.1.1
   2-Oxobutanoate + L-Cysteine + NH3_c => H2O_c + L-Cystathionine  (unknownCompartment3)

10. copper amine oxidase, putative, EC 1.4.3.21, 1.4.3.4
   Aminoacetone + H2O_c + Oxygen_c => H2O2 + Methylglyoxal + NH3_c  (unknownCompartment3)
   Genes: AT2G42490 or AT3G43670 or AO1 [AT4G14940]

11. aminomethyltransferase, putative, EC 2.1.2.10
   S-Aminomethyldihydrolipoylprotein + Tetrahydrofolate <=> 5,10-Methylenetetrahydrofolate + Dihydrolipoylprotein + NH3_c  (unknownCompartment3)
   Genes: AT1G11860

12. dihydrolipoamide dehydrogenase 1, mitochondrial / lipoamide dehydrogenase 1 (MTLPD1), EC 1.8.1.4
   Dihydrolipoylprotein + NAD+ => H+_c + Lipoylprotein + NADH  (unknownCompartment3)
   Genes: mtLPD1 [AT1G48030] or LPD1 [AT3G16950] or mtLPD2 [AT3G17240] or AT4G16155

13. D-3-phosphoglycerate dehydrogenase, putative / 3-PGDH, putative, EC 1.1.1.95
   3-Phospho-D-glycerate_c + NAD+ <=> 3-Phosphonooxypyruvate + H+_c + NADH  (unknownCompartment3)
   Genes: PGDH [AT1G17745] or AT3G19480 or EDA9 [AT4G34200]

14. phosphoserine aminotransferase, putative, EC 2.6.1.52
   2-Oxoglutarate_c + O-Phospho-L-serine <=> 3-Phosphonooxypyruvate + L-Glutamate_c  (unknownCompartment3)
   Genes: AT2G17630 or PSAT [AT4G35630]

15. bifunctional aspartate kinase/homoserine dehydrogenase / AK-HSDH, EC 1.1.1.3
   L-Homoserine + NAD+ <=> H+_c + L-Aspartate 4-semialdehyde + NADH  (unknownCompartment3)
   Genes: AK-HSDH I [AT1G31230] or AK-HSDH II [AT4G19710]

16. semialdehyde dehydrogenase family protein, EC 1.2.1.11
   L-Aspartate 4-semialdehyde + NADP+ + Orthophosphate_c <=> 4-Phospho-L-aspartate + H+_c + NADPH  (unknownCompartment3)
   Genes: AT1G14810

17. bifunctional aspartate kinase/homoserine dehydrogenase / AK-HSDH, EC 1.1.1.3
   ATP_c + L-Aspartate_c <=> 4-Phospho-L-aspartate + ADP_c  (unknownCompartment3)
   Genes: AK-HSDH I [AT1G31230] or AK-HSDH II [AT4G19710]

18. ATP:choline phosphotransferase, EC 2.7.1.32
   ATP_c + Choline <=> ADP_c + Choline phosphate  (unknownCompartment3)

19. choline monooxygenase, putative (CMO-like), EC 1.14.15.7
   Choline + 2 H+_c + Oxygen_c + 2 Reduced ferredoxin => Betaine aldehyde + 2 H2O_c + 2 Oxidized ferredoxin  (unknownCompartment3)
   Genes: AT4G29890

20. betaine-aldehyde dehydrogenase, putative, EC 1.2.1.8
   Betaine aldehyde + H2O_c + NAD+ => Betaine + H+_c + NADH  (unknownCompartment3)
   Genes: ALDH10A8 [AT1G74920] or ALDH10A9 [AT3G48170]

21. betaine-aldehyde dehydrogenase, putative, EC 1.2.1.8
   Betaine aldehyde + H2O_c + NADP+ => Betaine + NADPH  (unknownCompartment3)
   Genes: ALDH10A8 [AT1G74920] or ALDH10A9 [AT3G48170]

22. phosphoserine phosphatase, EC 3.1.3.3
   H2O_c + O-Phospho-L-serine => L-Serine_c + Orthophosphate_c  (unknownCompartment3)
   Genes: PSP [AT1G18640]

23. threonyl-tRNA synthetase, EC 6.1.1.3
   ATP_c + L-Threonine + tRNA(Thr)_c => AMP_c + L-Threonyl-tRNA(Thr)_c + Pyrophosphate_c  (unknownCompartment3)
   Genes: AT5G26830

24. serine-glyoxylate aminotransferase-related, EC 2.6.1.45
   Glyoxylate + L-Serine_x => Glycine_x + Hydroxypyruvate  (unknownCompartment8)
   Genes: AGT [AT2G13360]

25. hydroxypyruvate reductase, EC 1.1.1.26, 1.1.1.81
   D-Glycerate_x + NAD+_x <=> H+_x + Hydroxypyruvate + NADH_x  (unknownCompartment8)

26. glycine hydroxymethyltransferase, putative / serine hydroxymethyltransferase, putative / serine/threonine aldolase, putative, EC 2.1.2.1
   5,10-Methylenetetrahydrofolate + Glycine_m + H2O_m <=> L-Serine_m + Tetrahydrofolate  (unknownCompartment5)
   Genes: SHM6 [AT1G22020] or SHM7 [AT1G36370] or EDA36 [AT4G13890] or SHM4 [AT4G13930] or SHM3 [AT4G32520] or SHM1 [AT4G37930]

27. homoserine kinase (HSK), EC 2.7.1.39
   ATP_c + L-Homoserine => ADP_c + O-Phospho-L-homoserine  (unknownCompartment3)
   Genes: HSK [AT2G17265]

28. phosphatidylserine decarboxylase, EC 4.1.1.65
   Phosphatidylserine => CO2_c + Phosphatidylethanolamine  (unknownCompartment3)
   Genes: PSD1 [AT4G16700]

29. glycine dehydrogenase [decarboxylating], putative / glycine decarboxylase, putative / glycine cleavage system P-protein, putative, EC 1.4.4.2
   Glycine_m + Lipoylprotein => CO2_m + S-Aminomethyldihydrolipoylprotein  (unknownCompartment5)
   Genes: GLDP2 [AT2G26080] or GLDP1 [AT4G33010]

30. glycerate kinase, EC 2.7.1.31
   ATP_p + D-Glycerate_p <=> 3-Phospho-D-glycerate_p + ADP_p  (unknownCompartment6)

Subsystem: Glycine, serine and threonine metabolism